# Cardiolipin Biosynthesis CL(18:4(6Z,9Z,12Z,15Z)/14:0/16:0/18:0) (SMP0659401)

Organism: Rattus norvegicus
Category: Metabolite Pathway / Metabolic
Propagated by homology from SMP0218868

## Summary
Cardiolipin (CL) is an important component of the inner mitochondrial membrane where it constitutes about 20% of the total lipid composition. It is essential for the optimal function of numerous enzymes that are involved in mitochondrial energy metabolism (Wikipedia). Cardiolipin biosynthesis occurs mainly in the mitochondria, but there also exists an alternative synthesis route for CDP-diacylglycerol that takes place in the endoplasmic reticulum. This second route may supplement this pathway. All membrane-localized enzymes are coloured dark green in the image. First, dihydroxyacetone phosphate (or glycerone phosphate) from glycolysis is used by the cytosolic enzyme glycerol-3-phosphate dehydrogenase [NAD(+)] to synthesize sn-glycerol 3-phosphate. Second, the mitochondrial outer membrane enzyme glycerol-3-phosphate acyltransferase esterifies an acyl-group to the sn-1 position of sn-glycerol 3-phosphate to form 1-acyl-sn-glycerol 3-phosphate (lysophosphatidic acid or LPA). Third, the enzyme 1-acyl-sn-glycerol-3-phosphate acyltransferase converts LPA into phosphatidic acid (PA or 1,2-diacyl-sn-glycerol 3-phosphate) by esterifying an acyl-group to the sn-2 position of the glycerol backbone. PA is then transferred to the inner mitochondrial membrane to continue cardiolipin synthesis. Fourth, magnesium-dependent phosphatidate cytidylyltransferase catalyzes the conversion of PA into CDP-diacylglycerol. Fifth, CDP-diacylglycerol--glycerol-3-phosphate 3-phosphatidyltransferase synthesizes phosphatidylglycerophosphate (PGP). Sixth, phosphatidylglycerophosphatase and protein-tyrosine phosphatase dephosphorylates PGP to form phosphatidylglycerol (PG). Last, cardiolipin synthase catalyzes the synthesis of cardiolipin by transferring a phosphatidyl group from a second CDP-diacylglycerol to PG. It requires a divalent metal cation cofactor.

## References
PMID 15057822, PMID 22673903, PMID 15489334, PMID 15632090